TYROSINE METABOLISM in an organism or community that the file does not name
Subsystem of Reduced_model_CF_ZeLa_P4_Bio146 (LewisLabUCSD/iCHO3K), a genome-scale metabolic model of an organism or community that the file does not name. It holds 31 reactions and 39 genes.

reaction | equation | compartment | EC | gene rule | PMID
3-Hydroxy-L-tyrosine carboxy-lyase | H+ + 3,4-dihydroxy-l-phenylalanine; L-Dopa => co2 + dopaminium(1+) | cytosol | 4.1.1.28 | Ddc | -
4-(2-Aminoethyl)-1,2-benzenediol:oxygen oxidoreductase(deaminating)(flavin-containing) | h2o + o2 + dopaminium(1+) => ammonium + hydrogen peroxide + 3,4-dihydroxyphenylacetaldehyde | cytosol | 1.4.3.21, 1.4.3.4, 1.4.9.2 | Aoc3 or LOC100771382 or Aoc2 or Maob or LOC100760815 | -
3,4-Dihydroxyphenylacetaldehyde:NAD+ oxidoreductase | h2o + NAD+ + 3,4-dihydroxyphenylacetaldehyde => 2 H+ + NADH + 3-4-dihydroxyphenylacetate | cytosol | - | Aldh1a3 or Aldh3b2 or LOC100756470 or LOC100757371 or LOC100755596 | -
3,4-Dihydroxyphenylacetate:amet O-methyltransferase | s-adenosyl-l-methionine + 3-4-dihydroxyphenylacetate => H+ + s-adenosyl-l-homocysteine + homovanillate | cytosol | 2.1.1.6 | Comt | -
3-Methoxy-4-hydroxyphenylacetaldehyde:NAD+ oxidoreductase | h2o + NAD+ + 3-methoxy-4-hydroxyphenylacetaldehyde <=> 2 H+ + NADH + homovanillate | cytosol | 1.2.1.5 | Aldh1a3 or Aldh3b2 or LOC100756470 or LOC100757371 or LOC100755596 | -
3, 4-Dihydroxyphenylethanol:NADP+ Reductase | H+ + NADPH + 3,4-dihydroxyphenylacetaldehyde => NADP+ + 3,4-dihydroxyphenylethanol | cytosol | - | Akr1a1 | -
dopamine beta-monooxygenase | H+ + o2 + dopaminium(1+) + l-ascorbate => h2o + norepinephrine + dehydroascorbate | cytosol | 1.14.17.1 | Moxd1 or Dbh | -
4-[(1R)-2-Amino-1-hydroxyethyl]-1,2-benzenediol:oxygen oxidoreductase(deaminating)(flavin-containing) | h2o + o2 + norepinephrine => ammonium + hydrogen peroxide + 3,4-dihydroxymandelaldehyde | cytosol | 1.4.3.4 | LOC100760815 or Maob | -
3,4-Dihydroxyphenylethyleneglycol:NAD+ oxidoreductase | H+ + NADH + 3,4-dihydroxymandelaldehyde <=> NAD+ + 3,4-dihydroxyphenylethyleneglycol | cytosol | 1.1.1.1 | LOC100760081 or LOC100767633 or Adh5 or LOC100759594 or LOC100767061 or Adh7 | -
3,4-Dihydroxymandelaldehyde:NADP+ oxidoreductase | h2o + NADP+ + 3,4-dihydroxymandelaldehyde <=> 2 H+ + NADPH + 3,4-dihydroxymandelate | cytosol | 1.2.1.5 | Aldh3b2 or LOC100755596 or LOC100756470 or LOC100757371 | -
noradrenaline N-methyltransferase | s-adenosyl-l-methionine + norepinephrine => H+ + s-adenosyl-l-homocysteine + adrenaline | cytosol | 2.1.1.28 | Pnmt | -
4-[(1R)-1-Hydroxy-2-(methylamino)ethyl]-1,2-benzenediol:oxygen oxidoreductase(deaminating)(flavin-containing) | h2o + o2 + adrenaline => hydrogen peroxide + methylamine + 3,4-dihydroxymandelaldehyde | cytosol | 1.4.3.4 | LOC100760815 or Maob | -
Methylamine oxidase | h2o + o2 + methylamine => ammonium + hydrogen peroxide + formaldehyde | cytosol | 1.4.3.21, 1.4.3.6 | Aoc3 or LOC100763954 or Aoc2 or LOC100771382 | -
formaldehyde dehydrogenase | NAD+ + reduced glutathione + formaldehyde <=> H+ + NADH + s-formylglutathione | cytosol | 1.1.1.284, 1.2.1.1 | Adh5 | -
S-Formylglutathione hydralase | h2o + s-formylglutathione => H+ + reduced glutathione + formate | cytosol | - | Esd | -
RE1916 | reduced glutathione + l-dopaquinone <=> 5-s-glutathionyl-l-dopa | cytosol | - | LOC100750644 | -
RE2296 | reduced glutathione + dopamine o-quinone <=> 5-s-glutathionyl-dopamine | cytosol | - | LOC100750644 | -
S-Adenosyl-L-methionine:catechol O-methyltransferase | s-adenosyl-l-methionine + adrenaline => H+ + s-adenosyl-l-homocysteine + metanephrine | cytosol | 2.1.1.6 | Comtd1 | -
S-Adenosyl-L-methionine:catechol O-methyltransferase | s-adenosyl-l-methionine + norepinephrine => H+ + s-adenosyl-l-homocysteine + l-normetanephrine | cytosol | 2.1.1.6 | Comt or Comtd1 | -
monoamine oxidase (L-Normetanephrine) | h2o + o2 + l-normetanephrine => ammonium + hydrogen peroxide + 3-methoxy-4-hydroxyphenylglycolaldehyde | cytosol | 1.4.3.4 | LOC100760815 or Maob | -
3-Methoxy-4-hydroxyphenylglycolaldehyde:NAD+ oxidoreductase | h2o + NAD+ + 3-methoxy-4-hydroxyphenylglycolaldehyde => 2 H+ + NADH + 3-methoxy-4-hydroxymandelate | cytosol | 1.2.1.5 | Aldh1a3 or Aldh3b2 or LOC100756470 or LOC100757371 or LOC100755596 | -
Dopamine:amet O-methyltransferase | s-adenosyl-l-methionine + dopaminium(1+) => H+ + s-adenosyl-l-homocysteine + 3-methoxytyramine | cytosol | 2.1.1.6 | Comt | -
3-Methoxytyramine:oxygen oxidoreductase (deaminating) | h2o + o2 + 3-methoxytyramine => ammonium + hydrogen peroxide + 3-methoxy-4-hydroxyphenylacetaldehyde | cytosol | 1.4.3.4 | LOC100760815 or Maob | -
RE3095 | hydrogen peroxide + dopaminium(1+) <=> 2 h2o + dopamine o-quinone | cytosol | - | Tpo or Prdx6 | -
Dopamine 4-O-Glucuronidation | udp-d-glucuronate + dopaminium(1+) => H+ + udp c9h11n2o12p2 + dopamine-4-o-glucuronide | cytosol | - | (Chpf and Chsy1) or Chsy3 or Csgalnact2 or Csgalnact1 | -
Dopamine 3-O-Glucuronidation | udp-d-glucuronate + dopaminium(1+) => H+ + udp c9h11n2o12p2 + dopamine-3-o-glucuronide | cytosol | - | (Chsy1 and Chpf) or (Chsy3 and Chpf) or Csgalnact1 or Csgalnact2 | -
Gamma-Glutamyltransferase | h2o + 5-s-glutathionyl-l-dopa <=> l-glutamate(1-) + 5-s-cysteinylglycine dopa | extracellular space | - | Ggt5 | -
5, 6-Dihydroxyindole:Oxygen Oxidoreductase | o2 + 2 5,6-Dihydroxyindole => 2 h2o + 2 indole-5,6-quinone | cytosol | - | LOC100752294 | -
L-Tyrosine:Oxygen Oxidoreductase (Deaminating) | h2o + o2 + l-tyrosine => ammonium + hydrogen peroxide + 3-(4-hydroxyphenyl)pyruvate | cytosol | 1.4.3.2 | Il4i1 | -
tyrosine transaminase | 2-oxoglutarate + l-tyrosine <=> l-glutamate(1-) + 3-(4-hydroxyphenyl)pyruvate | cytosol | 2.6.1.1, 2.6.1.5, 2.6.1.57 | Got1 or Tat | -
tyrosine transaminase, mitochondrial | 2-oxoglutarate + l-tyrosine <=> l-glutamate(1-) + 3-(4-hydroxyphenyl)pyruvate | mitochondrion | - | Tat or Got2 | -

Genes: LOC100760081, LOC100767633, Adh5, LOC100759594, LOC100767061, Adh7, Comt, Aldh1a3, Aldh3b2, LOC100756470, LOC100757371, LOC100755596, Ddc, LOC100760815, Maob, Aoc3, LOC100771382, Aoc2, Moxd1, Dbh, Ggt5, LOC100763954, Pnmt, LOC100750644, Tpo, Prdx6, Comtd1, Esd, LOC100752294, Il4i1, Got1, Tat, Got2, Chpf, Chsy1, Chsy3, Csgalnact2, Csgalnact1, Akr1a1